One subsystem of Path2Models BMID000000142404, a genome-scale metabolic model of Thermobacillus composti (strain DSM 18247 / JCM 13945 / KWC4): 29 reactions and 19 genes.
The model assigns no subsystems; reactions are grouped by the KEGG pathway of their KEGG reaction, so a group may be only a fragment of its pathway. Arrows are two-way because the pipeline did not curate directions.

- H2O + D-glyceraldehyde 3-phosphate + L-tryptophan zwitterion <=> L-serine + (1S,2R)-1-C-(indol-3-yl)glycerol 3-phosphate(2-) in the intracellular. L-serine hydro-lyase [adding 1-C-(indol-3-yl)glycerol 3-phosphate; L-tryptophan and glyceraldehyde-3-phosphate-forming] (EC 4.2.1.20), encoded by Theco_1840 or Theco_1841 or Theco_3372.
- indole + D-glyceraldehyde 3-phosphate <=> (1S,2R)-1-C-(indol-3-yl)glycerol 3-phosphate(2-) in the intracellular. (1S,2R)-1-C-(indol-3-yl)glycerol 3-phosphate D-glyceraldehyde-3-phosphate-lyase (EC 4.1.2.8, 4.2.1.20), encoded by Theco_1840.
- H(+) + 1-(2-carboxylatophenylamino)-1-deoxy-D-ribulose 5-phosphate(3-) <=> CO(2) + H2O + (1S,2R)-1-C-(indol-3-yl)glycerol 3-phosphate(2-) in the intracellular. 1-(2-Carboxyphenylamino)-1-deoxy-D-ribulose-5-phosphate carboxy-lyase(cyclizing) (EC 4.1.1.48), encoded by Theco_1843.
- H(+) + prephenate <=> CO(2) + H2O + keto-phenylpyruvate in the intracellular. prephenate hydro-lyase (decarboxylating; phenylpyruvate-forming) (EC 1.3.1.12, 4.2.1.51, 4.2.1.91), encoded by Theco_2529.
- H(+) + L-arogenate(1-) <=> CO(2) + H2O + L-phenylalanine in the intracellular. L-arogenate hydro-lyase (decarboxylating; L-phenylalanine-forming) (EC 4.2.1.51, 4.2.1.91), encoded by Theco_2529.
- prephenate + NAD(+) <=> NADH(2-) + CO(2) + 3-(4-hydroxyphenyl)pyruvate in the intracellular. Prephenate:NAD+ oxidoreductase(decarboxylating) (EC 1.3.1.12, 1.3.1.43, 1.3.1.52), encoded by Theco_1838.
- 2-oxoglutarate + L-tyrosine zwitterion <=> 3-(4-hydroxyphenyl)pyruvate + L-glutamate in the intracellular. L-tyrosine:2-oxoglutarate aminotransferase (EC 2.6.1.1, 2.6.1.5, 2.6.1.57, 2.6.1.9), encoded by Theco_1839.
- CO(2) + 3-(4-hydroxyphenyl)pyruvate + NADPH <=> NADP(+) + prephenate in the intracellular. Prephenate:NADP+ oxidoreductase(decarboxylating) (EC 1.3.1.13, 1.3.1.43), encoded by Theco_1838.
- H(+) + NADPH + 3-Dehydroshikimate <=> NADP(+) + shikimate in the intracellular. Shikimate:NADP+ 3-oxidoreductase (EC 1.1.1.25, 1.1.1.282), encoded by Theco_2429.
- H(+) + 3-phosphoshikimate + ADP <=> ATP + shikimate in the intracellular. ATP:shikimate 3-phosphotransferase (EC 2.7.1.71), encoded by Theco_2231.
- 3-Dehydroshikimate + pyrroloquinoline quinol(3-) <=> pyrroloquinoline quinone + shikimate in the intracellular. Shikimate:pyrroloquinoline-quinone 3-oxidoreductase (EC 1.1.5.8, 1.1.99.25), encoded by Theco_2429.
- H(+) + NADH(2-) + 3-Dehydroshikimate <=> shikimate + NAD(+) in the intracellular. shikimate:NAD+ 3-oxidoreductase (EC 1.1.1.-, 1.1.1.25, 1.1.1.282), encoded by Theco_2429.
- H2O + NAD(+) + L-phenylalanine <=> H(+) + NADH(2-) + NH4(+) + keto-phenylpyruvate in the intracellular. L-phenylalanine:NAD+ oxidoreductase (deaminating) (EC 1.4.1.20, 1.4.1.9), encoded by Theco_1839.
- H(+) + anthranilate + H2O + pyruvate <=> NH4(+) + chorismate(2-) in the intracellular. chorismate pyruvate-lyase (amino-accepting; anthranilate-forming) (EC 4.1.3.27), encoded by Theco_1845.
- chorismate(2-) + phosphate <=> 5-O-(1-carboxylatovinyl)-3-phosphonatoshikimate in the intracellular. 5-O-(1-Carboxyvinyl)-3-phosphoshikimate phosphate-lyase (chorismate-forming) (EC 4.2.3.5), encoded by Theco_1848.
- 3-phosphoshikimate + phosphoenolpyruvate <=> 5-O-(1-carboxylatovinyl)-3-phosphonatoshikimate + phosphate in the intracellular. Phosphoenolpyruvate:3-phosphoshikimate 5-O-(1-carboxyvinyl)-transferase (EC 2.5.1.19), encoded by Theco_2228.
- H(+) + anthranilate + pyruvate + L-glutamate <=> chorismate(2-) + L-glutamine zwitterion in the intracellular. Chorismate pyruvate-lyase (amino-accepting) (EC 4.1.3.27), encoded by Theco_1845.
- chorismate(2-) <=> prephenate in the intracellular. Chorismate pyruvatemutase (EC 5.4.99.5), encoded by Theco_1846 or Theco_2532.
- H2O + dioxygen + L-phenylalanine <=> NH4(+) + keto-phenylpyruvate + hydrogen peroxide in the intracellular. L-Phenylalanine:oxygen oxidoreductase (deaminating) (EC 1.4.3.2), encoded by Theco_1839.
- H(+) + H2O + dioxygen + L-tyrosine zwitterion <=> H(+) + NH4(+) + 3-(4-hydroxyphenyl)pyruvate + hydrogen peroxide in the intracellular. L-Tyrosine:oxygen oxidoreductase (deaminating) (EC 1.4.3.2), encoded by Theco_1839.
- pyruvate + L-tyrosine zwitterion <=> 3-(4-hydroxyphenyl)pyruvate + L-alanine zwitterion in the intracellular. L-tyrosine:pyruvate aminotransferase (EC 2.6.1.58), encoded by Theco_1839.
- pyruvate + L-phenylalanine <=> keto-phenylpyruvate + L-alanine zwitterion in the intracellular. L-phenylalanine:pyruvate aminotransferase (EC 2.6.1.58), encoded by Theco_1839.
- 2-oxoglutarate + L-phenylalanine <=> keto-phenylpyruvate + L-glutamate in the intracellular. L-Phenylalanine:2-oxoglutarate aminotransferase (EC 2.6.1.1, 2.6.1.24, 2.6.1.42, 2.6.1.5, 2.6.1.57, 2.6.1.58, 2.6.1.60, 2.6.1.7, 2.6.1.9), encoded by Theco_1839.
- H2O + L-tryptophan zwitterion <=> indole + L-serine in the intracellular. L-serine hydro-lyase (adding indole; L-tryptophan-forming) (EC 4.2.1.122, 4.2.1.20), encoded by Theco_1841 or Theco_3372 or Theco_1840.
- H2O + D-erythrose 4-phosphate(2-) + phosphoenolpyruvate <=> 7-phospho-2-dehydro-3-deoxy-D-arabino-heptonate + phosphate in the intracellular. Phosphoenolpyruvate:D-erythrose-4-phosphate C-(1-carboxyvinyl)transferase (phosphate hydrolysing, 2-carboxy-2-oxoethyl-forming) (EC 2.5.1.54, 4.1.2.15), encoded by Theco_2696.
- (-)-3-dehydroquinate + phosphate <=> 7-phospho-2-dehydro-3-deoxy-D-arabino-heptonate in the intracellular. 2-Dehydro-3-deoxy-D-arabino-heptonate 7-phosphate phosphate-lyase (cyclyzing) (EC 4.2.3.4, 4.6.1.3), encoded by Theco_1847.
- anthranilate + 5-phosphoribosyl diphosphate <=> diphosphate(3-) + N-(5-phosphonato-beta-D-ribosyl)anthranilate in the intracellular. N-(5-Phospho-D-ribosyl)anthranilate:pyrophosphate phosphoribosyl-transferase (EC 2.4.2.18), encoded by Theco_1844.
- N-(5-phosphonato-beta-D-ribosyl)anthranilate <=> 1-(2-carboxylatophenylamino)-1-deoxy-D-ribulose 5-phosphate(3-) in the intracellular. N-(5-Phospho-beta-D-ribosyl)anthranilate ketol-isomerase (EC 5.3.1.24), encoded by Theco_1842.
- H2O + 3-Dehydroshikimate <=> (-)-3-dehydroquinate in the intracellular. 3-Dehydroquinate hydro-lyase (EC 4.2.1.10), encoded by Theco_1993.

Genes: Theco_1840, Theco_1841, Theco_3372, Theco_1839, Theco_2696, Theco_1848, Theco_1843, Theco_1842, Theco_1844, Theco_1845, Theco_1846, Theco_2532, Theco_2529, Theco_1838, Theco_2228, Theco_2231, Theco_2429, Theco_1993, Theco_1847

Subsystem: Phenylalanine, tyrosine and tryptophan biosynthesis